One subsystem of iYL1228 strain model KP9721, a genome-scale metabolic model of Klebsiella pneumoniae strain KP9721: 8 reactions and 9 genes.

- Isocitrate => Glyoxylate + Succinate in the cytosol. Isocitrate lyase (EC 4.1.3.1), encoded by aceA [KPN_04396].
- Acetyl-CoA + Glyoxylate + H2O => Coenzyme A + H+ + L-Malate in the cytosol. Malate synthase (EC 2.3.3.9), encoded by aceB [KPN_04395].
- L-Malate + Nicotinamide adenine dinucleotide => CO2 + Nicotinamide adenine dinucleotide - reduced + Pyruvate in the cytosol. Malic enzyme (NAD) (EC 1.1.1.38, 1.1.1.39), encoded by sfcA [KPN_01847].
- L-Malate + Nicotinamide adenine dinucleotide phosphate => CO2 + Nicotinamide adenine dinucleotide phosphate - reduced + Pyruvate in the cytosol. Malic enzyme (NADP) (EC 1.1.1.40), encoded by maeB [KPN_02797].
- H2O + Diphosphate => H+ + 2 Phosphate in the cytosol. Inorganic diphosphatase (EC 3.6.1.1), encoded by ppa [KPN_04621] or surE [KPN_03106] or ppx [KPN_02827].
- H2O + Inorganic triphosphate => H+ + Phosphate + Diphosphate in the cytosol. Inorganic triphosphatase (EC 3.6.1.25), encoded by ppx [KPN_02827] or surE [KPN_03106].
- CO2 + H2O + Phosphoenolpyruvate => H+ + Oxaloacetate + Phosphate in the cytosol. Phosphoenolpyruvate carboxylase (EC 4.1.1.31), encoded by ppc [KPN_04245].
- ATP C10H12N5O13P3 + Oxaloacetate => ADP C10H12N5O10P2 + CO2 + Phosphoenolpyruvate in the cytosol. Phosphoenolpyruvate carboxykinase (EC 4.1.1.49), encoded by pckA [KPN_03773].

Subsystem: Anaplerotic Reactions